AGORA2 Enterococcus faecalis R508, a genome-scale metabolic model of Enterococcus faecalis R508: subsystems with one or two reactions

Cyanoamino acid metabolism
1. 3-cyano-L-alanine carboxy-lyase (3-aminopropiononitrile-forming)
   L-3-Cyanoalanine + 2 H+ <=> 3-Aminopropiononitrile + CO2  (cytosol)
   Genes: WP_033591557.1
2. (Z)-phenylacetaldehyde-oxime hydro-lyase
   (Z)-Phenylacetaldehyde oxime <=> Benzyl cyanide + H2O  (cytosol)
   Genes: HMPREF1344_RS07170 or WP_002419384.1

Carbon fixation pathways in prokaryotes
1. 3-Hydroxypropionyl-CoA hydro-lyase
   3-hydroxypropanoyl-CoA(4-) <=> H2O + acryloyl-CoA(4-)  (cytosol)
   Genes: WP_002357164.1

Aminobenzoate degradation
1. 4-Nitrophenyl phosphate phosphohydrolase, EC 3.1.3.1, 3.1.3.2, 3.1.3.41
   4-nitrophenyl phosphate(2-) + H2O => H+ + phosphate + 4-Hydroxynitrobenzene, p-Nitrophenol  (cytosol)
   Genes: HMPREF1344_RS06290 or WP_002419885.1 or WP_010816790.1
2. Mandelonitrile benzaldehyde-lyase
   Benzaldehyde cyanohydrin <=> Benzaldehyde + hydrogen cyanide  (cytosol)
   Genes: WP_002354907.1

Tropane, piperidine and pyridine alkaloid biosynthesis
1. acetyl-CoA:pseudotropine O-acetyltransferase
   Acetyl-CoA + Pseudotropine <=> Acetylpseudotropine + CoA  (cytosol)
   Genes: HMPREF1344_RS16120
2. acyl-CoA:pseudotropine O-acyltransferase
   Acyl coenzyme A + Pseudotropine <=> CoA + H+ + O-Acylpseudotropine  (cytosol)
   Genes: HMPREF1344_RS16120

Ascorbate and aldarate metabolism
1. L-ascorbate 6-phosphate lactonase, EC 3.1.1.-
   L-ascorbate-6-phosphate + H2O => 3-keto-L-gulonate-6-phosphate + H+  (cytosol)
   Genes: HMPREF1344_RS12660
2. galactarate dehydratase, EC 4.2.1.42
   D-Galactarate => 5-Dehydro-4-deoxy-D-glucarate + H2O  (cytosol)
   Genes: WP_002419735.1 or WP_002359895.1 or HMPREF1344_RS11390 or HMPREF1344_RS11475

Atrazine degradation
1. biuret amidohydrolase
   Biuret + H2O <=> Allophanate + Ammonium  (cytosol)
   Genes: WP_002371656.1 or WP_002354981.1 or HMPREF1344_RS09960 or HMPREF1344_RS10215
2. Biuret amidohydrolase
   Biuret + H2O + H+ <=> CO2 + Ammonium + Urea  (cytosol)
   Genes: HMPREF1344_RS09960 or WP_002354981.1 or WP_002371656.1 or HMPREF1344_RS10215

C5-branched dibasic acid metabolism
1. (3S)-citryl-CoA oxaloacetate-lyase (acetyl-CoA-forming)
   (3S)-Citryl-CoA <=> Acetyl-CoA + H+ + Oxaloacetate  (cytosol)
   Genes: WP_002419146.1
2. methyloxaloacetate carboxy-lyase (2-oxobutanoate-forming)
   2-Oxobutanoate + CO2 <=> H+ + Methyloxaloacetate  (cytosol)
   Genes: HMPREF1344_RS06920 or WP_002355778.1

Caffeine metabolism
1. Caffeate carboxy-lyase
   trans-caffeate + H+ <=> 3,4-Dihydroxystyrene + CO2  (cytosol)
   Genes: WP_033591557.1

Toluene degradation
1. 4-Carboxymethyl-4-methylbut-2-en-1,4-olide methylmutase
   4-Methylmuconolactone <=> 3-Methylmuconolactone  (cytosol)
   Genes: WP_002365766.1

Nicotine degradation
1. 2,3-Dimethylmalate pyruvate-lyase
   2,3-Dimethylmalate <=> Propionate + Pyruvate  (cytosol)
   Genes: WP_002373211.1

Vitamin C metabolism
1. 2, 3-Dioxo-L-Gulonate Decarboxylase (L-Lyxonate-Forming), EC 4.1.1.-
   (4R,5S)-4,5,6-trihydroxy-2,3-dioxohexanoate + H2O => CO2 + L-lyxonate  (cytosol)
   Genes: WP_033591557.1
2. 2, 3-Dioxo-L-Gulonate Decarboxylase (L-Xylonate-Forming), EC 4.1.1.-
   (4R,5S)-4,5,6-trihydroxy-2,3-dioxohexanoate + H2O => CO2 + L-xylonate  (cytosol)
   Genes: WP_033591557.1

Bile acid metabolism
1. Glycodeoxycholate hydrolysis by bile salt hydrolase (EC 3.5.1.24)
   Glycodeoxycholic Acid + H2O => deoxycholic acid + Glycine + H+  (extracellular space)
   Genes: WP_002419812.1 or WP_002419894.1 or WP_002419478.1 or WP_002366997.1 or WP_002383874.1 or WP_002357562.1
2. Taurodeoxycholate hydrolysis by bile salt hydrolase (EC 3.5.1.24)
   H2O + Taurodeoxycholic acid => deoxycholic acid + Taurine  (extracellular space)
   Genes: WP_002366997.1 or WP_002383874.1 or WP_002357562.1 or WP_002419478.1 or WP_002419812.1 or WP_002419894.1

Geraniol degradation
1. geranyl-diphosphate diphosphate-lyase [(3R)-linalool-forming]
   Geranyl diphosphate + H2O <=> (3R)-Linalool + Diphosphate  (cytosol)
   Genes: HMPREF1344_RS06740 or WP_002355823.1
2. geranial:NAD+ oxidoreductase
   H2O + NAD+ + trans-Citral <=> Geranic acid + 2 H+ + NADH  (cytosol)
   Genes: WP_002382160.1 or HMPREF1344_RS04330

tRNA Charging
1. glutamyl-tRNA reductase, EC 1.2.1.70
   L-Glutamyl-tRNA(Glu) + H+ + NADPH => L-Glutamate 1-semialdehyde + NADP+ + tRNA (Glu)  (cytosol)
2. Glutamyl-tRNA synthetase, EC 6.1.1.17
   ATP + L-glutamate + tRNA (Glu) => AMP + L-Glutamyl-tRNA(Glu) + Diphosphate  (cytosol)
   Genes: HMPREF1344_RS08025

Tetrahydrobiopterin metabolism
1. GTP Cyclohydrolase I, EC 3.5.4.16
   GTP + H2O => 7,8-dihydroneopterin 3-triphosphate(4-) + Formate + H+  (cytosol)
   Genes: 1134801.3.1479_1.peg

Xylene degradation
1. 2-Hydroxy-3-carboxy-6-oxo-7-methylocta-2,4-dienoate carboxy-lyase
   2-Hydroxy-3-carboxy-6-oxo-7-methylocta-2,4-dienoate + H+ <=> 2-Hydroxy-6-oxo-7-methylocta-2,4-dienoate + CO2  (cytosol)
   Genes: WP_033591557.1

Glycosphingolipid metabolism
1. Beta-Galactosidase, EC 3.2.1.23
   gibberellin A1(1-) + H2O => GA2 + D-Galactose  (cytosol)
   Genes: HMPREF1344_RS12840 or WP_033591634.1 or WP_033591657.1

Biosynthesis of siderophore group nonribosomal peptides
1. isochorismatase, EC 3.3.2.1
   H2O + Isochorismate => 2,3-Dihydro-2,3-dihydroxybenzoate + Pyruvate  (cytosol)
   Genes: WP_002419637.1 or HMPREF1344_RS10065

Lipopolysaccharide biosynthesis
1. 3-deoxy-manno-octulosonate cytidylyltransferase, EC 2.7.7.38
   CTP + 3-Deoxy-D-manno-2-octulosonate => CMP-3-deoxy-D-manno-octulosonate + Diphosphate  (cytosol)
   Genes: WP_002359680.1 or HMPREF1344_RS09190
2. dTDP-4-dehydrorhamnose reductase, reversible, EC 1.1.1.133
   dTDP-4-dehydro-6-deoxy-L-mannose(2-) + H+ + NADPH <=> dTDP-L-rhamnose + NADP+  (cytosol)
   Genes: HMPREF1344_RS11470 or HMPREF1344_RS11470

Histone phosphorylation
1. [Protein]-L-serine epimerase
   Protein serine <=> [Protein]-D-serine  (cytosol)
   Genes: HMPREF1344_RS12640 or WP_002388806.1
2. ATP:protein-L-histidine N(pi)-phosphotransferase
   ATP + Protein histidine => ADP + H+ + Protein N-pros-phosphohistidine  (cytosol)
   Genes: HMPREF1344_RS11050 or WP_002419691.1

Limonene and pinene degradation
1. cis-2-Methyl-5-isopropylhexa-2,5-dienal dehydrogenase
   cis-2-Methyl-5-isopropylhexa-2,5-dienal + H2O + NAD+ <=> cis-2-Methyl-5-isopropylhexa-2,5-dienoic acid + 2 H+ + NADH  (cytosol)
   Genes: HMPREF1344_RS04330 or WP_002382160.1
2. trans-2-Methyl-5-isopropylhexa-2,5-dienal dehydrogenase
   H2O + NAD+ + trans-2-Methyl-5-isopropylhexa-2,5-dienal <=> 2 H+ + NADH + trans-2-Methyl-5-isopropylhexa-2,5-dienoic acid  (cytosol)
   Genes: WP_002382160.1 or HMPREF1344_RS04330

Primary amine metabolism
1. N-Methyl-2-oxoglutaramate methylamidohydrolase
   H2O + N-Methyl-2-oxoglutaramate <=> 2-Oxoglutarate + methylammonium  (cytosol)
   Genes: WP_002419602.1 or WP_002419995.1

Chloroalkane and chloroalkene degradation
1. 3-oxopropanoate synthase, EC 4.1.1.-
   Acetaldehyde + CO2 => H+ + 3-oxopropanoate  (cytosol)
   Genes: WP_033591557.1

Unassigned
1. Oxaloacetate Decarboxylase, EC 1.1.1.38, 1.1.1.40, 4.1.1.-, 4.1.1.3
   H+ + Oxaloacetate => CO2 + Pyruvate  (cytosol)
   Genes: HMPREF1344_RS06490 or HMPREF1344_RS06450 or HMPREF1344_RS06455 or HMPREF1344_RS06495 or (HMPREF1344_RS06920 or WP_002355778.1)
2. ATP:(R)-Glycerate 3-Phosphotransferase Ec:2.7.1.31
   ATP + D-glycerate => 3-Phospho-D-glycerate + ADP + H+  (cytosol)
   Genes: WP_002419472.1 or HMPREF1344_RS15130 or HMPREF1344_RS08510

Oxidative phosphorylation
1. Inorganic Diphosphatase, EC 3.6.1.1
   H2O + Diphosphate => H+ + 2 phosphate  (cytosol)
   Genes: WP_002360265.1 or HMPREF1344_RS16360

Lipoate metabolism
1. RE1944, EC 2.3.1.65
   ATP + Lipoate <=> lipoyl-AMP(1-) + Diphosphate  (cytosol)
   Genes: HMPREF1344_RS13760 or HMPREF1344_RS05640

Carbon fixation in photosynthetic organisms
1. Sedoheptulose 1,7-bisphosphate 1-phosphohydrolase
   H2O + Sedoheptulose 1,7-bisphosphate => phosphate + Sedoheptulose 7-phosphate  (cytosol)
   Genes: WP_002367824.1

Taurine and hypotaurine metabolism
1. Hypotaurine:NAD+ Oxidoreductase
   H2O + Hypotaurine + NAD+ <=> H+ + NADH + Taurine  (cytosol)
   Genes: WP_002354732.1
2. L-arginine:taurine amidinotransferase
   L-arginine + Taurine <=> Ornithine + Taurocyamine  (cytosol)
   Genes: HMPREF1344_RS04525

CoA catabolism
1. ATP:Pantothenate 4-Phosphotransferase, EC 2.7.1.33
   N-[(R)-pantothenoyl]-L-cysteinate + ATP <=> N-((R)-4-Phosphopantothenoyl)-L-cysteine + ADP + H+  (cytosol)
   Genes: HMPREF1344_RS07680

Bile acid synthesis
1. Alcohol Dehydrogenase Bile Acid Biosynthesis
   NAD+ + 5beta-cholestane-3alpha,7alpha,26-triol <=> H+ + NADH + 3alpha,7alpha-dihydroxy-5beta-cholestan-26-al  (cytosol)
   Genes: WP_002420173.1 or HMPREF1344_RS16250 or HMPREF1344_RS13005 or WP_002419614.1 or HMPREF1344_RS06935